A KEGG organism pathway
Organism: Buchnera aphidicola Tuc7 (Acyrthosiphon pisum) (Prokaryotes > Bacteria > Enterobacteria > Buchnera)
Derived from the reference map by orthology, which does not show that the pathway is active here.

Reaction sequence 1
Step 1: 5-Phospho-alpha-D-ribose 1-diphosphate <=> 1-(5-Phospho-D-ribosyl)-ATP. 1-(5-Phospho-D-ribosyl)-ATP + Diphosphate <=> ATP + 5-Phospho-alpha-D-ribose 1-diphosphate (R01071, EC 2.4.2.17). Catalysed by ATP phosphoribosyltransferase: hisG (BUAPTUC7_098).
Step 2: 1-(5-Phospho-D-ribosyl)-ATP => Phosphoribosyl-AMP. 1-(5-Phospho-D-ribosyl)-ATP + H2O <=> Phosphoribosyl-AMP + Diphosphate (R04035, EC 3.6.1.31). Catalysed by phosphoribosyl-AMP cyclohydrolase / phosphoribosyl-ATP pyrophosphohydrolase: hisI (BUAPTUC7_105).
Step 3: Phosphoribosyl-AMP => 5-(5-Phospho-D-ribosylaminoformimino)-1-(5-phosphoribosyl)-imidazole-4-carboxamide. Phosphoribosyl-AMP + H2O <=> 5-(5-Phospho-D-ribosylaminoformimino)-1-(5-phosphoribosyl)-imidazole-4-carboxamide (R04037, EC 3.5.4.19). Catalysed by phosphoribosyl-AMP cyclohydrolase / phosphoribosyl-ATP pyrophosphohydrolase: hisI.
Step 4: 5-(5-Phospho-D-ribosylaminoformimino)-1-(5-phosphoribosyl)-imidazole-4-carboxamide <=> N-(5'-Phospho-D-1'-ribulosylformimino)-5-amino-1-(5''-phospho-D-ribosyl)-4-imidazolecarboxamide (R04640, EC 5.3.1.16). Catalysed by phosphoribosylformimino-5-aminoimidazole carboxamide ribotide isomerase: hisA (BUAPTUC7_103).
Step 5: N-(5'-Phospho-D-1'-ribulosylformimino)-5-amino-1-(5''-phospho-D-ribosyl)-4-imidazolecarboxamide => D-erythro-1-(Imidazol-4-yl)glycerol 3-phosphate. N-(5'-Phospho-D-1'-ribulosylformimino)-5-amino-1-(5''-phospho-D-ribosyl)-4-imidazolecarboxamide + L-Glutamine <=> D-erythro-1-(Imidazol-4-yl)glycerol 3-phosphate + 1-(5'-Phosphoribosyl)-5-amino-4-imidazolecarboxamide + L-Glutamate (R04558, EC 4.3.2.10). Catalysed by imidazole glycerol-phosphate synthase subunit HisF: hisF (BUAPTUC7_104); imidazole glycerol-phosphate synthase subunit HisH: hisH (BUAPTUC7_102).
Step 6: D-erythro-1-(Imidazol-4-yl)glycerol 3-phosphate => 3-(Imidazol-4-yl)-2-oxopropyl phosphate. D-erythro-1-(Imidazol-4-yl)glycerol 3-phosphate <=> 3-(Imidazol-4-yl)-2-oxopropyl phosphate + H2O (R03457, EC 4.2.1.19). Catalysed by imidazoleglycerol-phosphate dehydratase / histidinol-phosphatase: hisB (BUAPTUC7_101).
Step 7: 3-(Imidazol-4-yl)-2-oxopropyl phosphate <=> L-Histidinol phosphate. L-Histidinol phosphate + 2-Oxoglutarate <=> 3-(Imidazol-4-yl)-2-oxopropyl phosphate + L-Glutamate (R03243, EC 2.6.1.9). Catalysed by histidinol-phosphate aminotransferase: hisC (BUAPTUC7_100).
Step 8: L-Histidinol phosphate => L-Histidinol. L-Histidinol phosphate + H2O <=> L-Histidinol + Orthophosphate (R03013, EC 3.1.3.15). Catalysed by imidazoleglycerol-phosphate dehydratase / histidinol-phosphatase: hisB.
Step 9: L-Histidinol => L-Histidinal. L-Histidinol + NAD+ <=> L-Histidinal + NADH + H+ (R03012, EC 1.1.1.23). Catalysed by histidinol dehydrogenase: hisD (BUAPTUC7_099).
Step 10: L-Histidinal => L-Histidine. L-Histidinal + H2O + NAD+ <=> L-Histidine + NADH + H+ (R01163, EC 1.1.1.23). Catalysed by histidinol dehydrogenase: hisD.

Further reactions
- L-Glutamate + L-Cysteine => gamma-L-Glutamyl-L-cysteine. ATP + L-Glutamate + L-Cysteine <=> ADP + Orthophosphate + gamma-L-Glutamyl-L-cysteine (R00894, EC 6.3.2.2). Catalysed by glutamate---cysteine ligase: gshA (BUAPTUC7_401).

This pathway is Histidine metabolism - Buchnera aphidicola Tuc7 (Acyrthosiphon pisum).
KEGG pathway bau00340
Class: Metabolism > Amino acid metabolism

Modules complete in this genome
- Histidine biosynthesis, PRPP => histidine (M00026)
